One subsystem of AGORA2 Escherichia coli O104 H4 str LB226692, a genome-scale metabolic model of Escherichia coli O104 H4 str LB226692, version 2.01: 575 reactions and 105 genes.

1. Demand for ATP, Cytosolic
   ATP + H2O -> ADP + H+ + phosphate  (cytosol)

2. DNA replication
   -> DNA replication  (cytosol)
   Genes: Escherichia_coli_O104_H4_str_LB226692__.RAST.CDS.1447 and unknown gene and Escherichia_coli_O104_H4_str_LB226692__.RAST.CDS.463 and Escherichia_coli_O104_H4_str_LB226692__.RAST.CDS.3182 and Escherichia_coli_O104_H4_str_LB226692__.RAST.CDS.5282 and unknown gene and Escherichia_coli_O104_H4_str_LB226692__.RAST.CDS.4573 and Escherichia_coli_O104_H4_str_LB226692__.RAST.CDS.1446 and Escherichia_coli_O104_H4_str_LB226692__.RAST.CDS.146 and (Escherichia_coli_O104_H4_str_LB226692__.RAST.CDS.5413 or Escherichia_coli_O104_H4_str_LB226692__.RAST.CDS.1076) and Escherichia_coli_O104_H4_str_LB226692__.RAST.CDS.2981 and unknown gene and (Escherichia_coli_O104_H4_str_LB226692__.RAST.CDS.355 or Escherichia_coli_O104_H4_str_LB226692__.RAST.CDS.2202 or Escherichia_coli_O104_H4_str_LB226692__.RAST.CDS.4820) and Escherichia_coli_O104_H4_str_LB226692__.RAST.CDS.1337 and unknown gene and Escherichia_coli_O104_H4_str_LB226692__.RAST.CDS.1449 and Escherichia_coli_O104_H4_str_LB226692__.RAST.CDS.4347 and unknown genes and Escherichia_coli_O104_H4_str_LB226692__.RAST.CDS.1207 and unknown gene and Escherichia_coli_O104_H4_str_LB226692__.RAST.CDS.2237 and Escherichia_coli_O104_H4_str_LB226692__.RAST.CDS.2247

3. Protein biosynthesis
   -> Protein biosynthesis  (cytosol)
   Genes: Escherichia_coli_O104_H4_str_LB226692__.RAST.CDS.1957 and Escherichia_coli_O104_H4_str_LB226692__.RAST.CDS.2991 and Escherichia_coli_O104_H4_str_LB226692__.RAST.CDS.3817 and Escherichia_coli_O104_H4_str_LB226692__.RAST.CDS.2721 and Escherichia_coli_O104_H4_str_LB226692__.RAST.CDS.5280 and unknown gene and Escherichia_coli_O104_H4_str_LB226692__.RAST.CDS.1977 and Escherichia_coli_O104_H4_str_LB226692__.RAST.CDS.1972 and Escherichia_coli_O104_H4_str_LB226692__.RAST.CDS.1954 and Escherichia_coli_O104_H4_str_LB226692__.RAST.CDS.1967 and Escherichia_coli_O104_H4_str_LB226692__.RAST.CDS.2038 and Escherichia_coli_O104_H4_str_LB226692__.RAST.CDS.884 and Escherichia_coli_O104_H4_str_LB226692__.RAST.CDS.1946 and Escherichia_coli_O104_H4_str_LB226692__.RAST.CDS.459 and Escherichia_coli_O104_H4_str_LB226692__.RAST.CDS.1959 and Escherichia_coli_O104_H4_str_LB226692__.RAST.CDS.882 and Escherichia_coli_O104_H4_str_LB226692__.RAST.CDS.90 and Escherichia_coli_O104_H4_str_LB226692__.RAST.CDS.1958 and Escherichia_coli_O104_H4_str_LB226692__.RAST.CDS.2037 and Escherichia_coli_O104_H4_str_LB226692__.RAST.CDS.825 and Escherichia_coli_O104_H4_str_LB226692__.RAST.CDS.1962 and Escherichia_coli_O104_H4_str_LB226692__.RAST.CDS.2789 and (Escherichia_coli_O104_H4_str_LB226692__.RAST.CDS.328 or Escherichia_coli_O104_H4_str_LB226692__.RAST.CDS.1206) and Escherichia_coli_O104_H4_str_LB226692__.RAST.CDS.1668 and Escherichia_coli_O104_H4_str_LB226692__.RAST.CDS.2080 and Escherichia_coli_O104_H4_str_LB226692__.RAST.CDS.1965 and Escherichia_coli_O104_H4_str_LB226692__.RAST.CDS.4929 and Escherichia_coli_O104_H4_str_LB226692__.RAST.CDS.1976 and Escherichia_coli_O104_H4_str_LB226692__.RAST.CDS.3818 and Escherichia_coli_O104_H4_str_LB226692__.RAST.CDS.881 and Escherichia_coli_O104_H4_str_LB226692__.RAST.CDS.1157 and Escherichia_coli_O104_H4_str_LB226692__.RAST.CDS.2203 and Escherichia_coli_O104_H4_str_LB226692__.RAST.CDS.1902 and Escherichia_coli_O104_H4_str_LB226692__.RAST.CDS.3297 and (Escherichia_coli_O104_H4_str_LB226692__.RAST.CDS.1006 or Escherichia_coli_O104_H4_str_LB226692__.RAST.CDS.2495) and Escherichia_coli_O104_H4_str_LB226692__.RAST.CDS.1970 and Escherichia_coli_O104_H4_str_LB226692__.RAST.CDS.1975 and Escherichia_coli_O104_H4_str_LB226692__.RAST.CDS.1156 and Escherichia_coli_O104_H4_str_LB226692__.RAST.CDS.3575 and (Escherichia_coli_O104_H4_str_LB226692__.RAST.CDS.329 or Escherichia_coli_O104_H4_str_LB226692__.RAST.CDS.1974) and Escherichia_coli_O104_H4_str_LB226692__.RAST.CDS.3815 and Escherichia_coli_O104_H4_str_LB226692__.RAST.CDS.628 and Escherichia_coli_O104_H4_str_LB226692__.RAST.CDS.4583 and Escherichia_coli_O104_H4_str_LB226692__.RAST.CDS.1956 and Escherichia_coli_O104_H4_str_LB226692__.RAST.CDS.3654 and Escherichia_coli_O104_H4_str_LB226692__.RAST.CDS.1945 and unknown gene and Escherichia_coli_O104_H4_str_LB226692__.RAST.CDS.1971 and Escherichia_coli_O104_H4_str_LB226692__.RAST.CDS.2879 and Escherichia_coli_O104_H4_str_LB226692__.RAST.CDS.1445 and Escherichia_coli_O104_H4_str_LB226692__.RAST.CDS.2079 and Escherichia_coli_O104_H4_str_LB226692__.RAST.CDS.3820 and Escherichia_coli_O104_H4_str_LB226692__.RAST.CDS.1955 and Escherichia_coli_O104_H4_str_LB226692__.RAST.CDS.1960 and Escherichia_coli_O104_H4_str_LB226692__.RAST.CDS.1969 and Escherichia_coli_O104_H4_str_LB226692__.RAST.CDS.626 and Escherichia_coli_O104_H4_str_LB226692__.RAST.CDS.1953 and Escherichia_coli_O104_H4_str_LB226692__.RAST.CDS.1963 and Escherichia_coli_O104_H4_str_LB226692__.RAST.CDS.1968 and unknown gene and Escherichia_coli_O104_H4_str_LB226692__.RAST.CDS.3951 and Escherichia_coli_O104_H4_str_LB226692__.RAST.CDS.2098 and Escherichia_coli_O104_H4_str_LB226692__.RAST.CDS.1669 and Escherichia_coli_O104_H4_str_LB226692__.RAST.CDS.1961 and Escherichia_coli_O104_H4_str_LB226692__.RAST.CDS.1986 and Escherichia_coli_O104_H4_str_LB226692__.RAST.CDS.1158 and Escherichia_coli_O104_H4_str_LB226692__.RAST.CDS.4969 and Escherichia_coli_O104_H4_str_LB226692__.RAST.CDS.1585 and Escherichia_coli_O104_H4_str_LB226692__.RAST.CDS.1966 and Escherichia_coli_O104_H4_str_LB226692__.RAST.CDS.3819 and unknown gene and Escherichia_coli_O104_H4_str_LB226692__.RAST.CDS.480 and Escherichia_coli_O104_H4_str_LB226692__.RAST.CDS.2792 and Escherichia_coli_O104_H4_str_LB226692__.RAST.CDS.1952 and Escherichia_coli_O104_H4_str_LB226692__.RAST.CDS.1964 and Escherichia_coli_O104_H4_str_LB226692__.RAST.CDS.1979 and Escherichia_coli_O104_H4_str_LB226692__.RAST.CDS.1584

4. RNA transcription
   -> RNA transcription  (cytosol)
   Genes: Escherichia_coli_O104_H4_str_LB226692__.RAST.CDS.2212 and Escherichia_coli_O104_H4_str_LB226692__.RAST.CDS.1978 and Escherichia_coli_O104_H4_str_LB226692__.RAST.CDS.1444 and Escherichia_coli_O104_H4_str_LB226692__.RAST.CDS.2201 and Escherichia_coli_O104_H4_str_LB226692__.RAST.CDS.1155 and unknown gene and Escherichia_coli_O104_H4_str_LB226692__.RAST.CDS.2094 and Escherichia_coli_O104_H4_str_LB226692__.RAST.CDS.1154 and Escherichia_coli_O104_H4_str_LB226692__.RAST.CDS.2791 and Escherichia_coli_O104_H4_str_LB226692__.RAST.CDS.3089 and unknown genes and Escherichia_coli_O104_H4_str_LB226692__.RAST.CDS.2826

Boundary reactions, cytosol, leaves the system: 4-Hydroxy-benzyl alcohol; 5-deoxyribose; 5-Methylthio-D-ribose; S-Adenosyl-4-methylthio-2-oxobutanoate; glycolaldehyde; Hydroquinone; Sodium; Biotin; 5-Deoxyadenosine; glycine betaine; KDO(2)-lipid IV(A) with laurate; [ThiS protein].

Boundary reactions, cytosol, both ways: 4,5-dihydroxy-2,3-pentanedione; Produced biomass; 5,6-Dimethylbenzimidazole; Sulfur; Thiocarboxy-[ThiS protein].

Boundary reactions, extracellular space, both ways: 1,5-Diaminopentane; 1-hydroxy S-ibuprofen; 1-hydroxy S-ibuprofen-glucuronide; 1-OH-midazolam-glucuronide; 1-OH-midazolam; 2-Dehydro-3-deoxy-D-gluconate; 2-Demethylmenaquinone 8; 2-hydroxy-atorvastatin-acid / ortho-hydroxy-atorvastatin acid; 2-hydroxy-atorvastatin-acyl-glucuronide; 2-hydroxy-atorvastatin-lactone / ortho-hydroxy-atorvastatin lactone; 2-hydroxy-atorvastatin-lactone-glucuronide; 2-hydroxy-S-ibuprofen; 2-hydroxy S-ibuprofen-glucuronide; 2-Oxobutanoate; 2-Hydroxycarbamazepine; 2-Hydroxy Carbamazepine Glucuronide; 2-Hydroxymetronidazole; 2-Hydroxymetronidazole Glucuronide; L-dopa; 3-hydroxy S-ibuprofen; 3-hydroxy S-ibuprofen-glucuronide; 3-methoxy-acetaminophen; 3-Hydroxycarbamazepine; 3-Hydroxy Carbamazepine Glucuronide; 3-Hydroxydesloratadine; 3-Hydroxydesloratadine Glucuronide; 3-Hydroxy N-Desethylamiodarone (3-Hydroxy_MDEA) (M8); 3-Hydroxy N-Desethylamiodarone Glucuronide (3-Hydroxy_MDEA_Glc) (M15); 3-Hydroxymorphinan; 3-Hydroxymorphinan O-Glucuronide; 4-Aminobutanoate; 4-Aminobenzoate; 4-Dehydroxytempol; 4-Dehydroxytempol 1-O-Glucuronide; 4-OH-midazolam-glucuronide; 4-Hydroxydiclofenac; 4-Hydroxydiclofenac Glucuronide; 4-Hydroxybenzyl Ketoprofen; 4-Hydroxybenzyl Ketoprofen Glucuronide; 4-Hydroxy Levamisole (M1); 4-Hydroxy Levamisole Glucuronide; 4-Hydroxymethamphetamine; 4-Hydroxymethamphetamine Glucuronide; 4-Hydroxypropanolol; 4-Hydroxypropranolol Glucuronide; 4-Hydroxytriazolam; 4-Hydroxy Triazolam Glucuronide; 4-Hydroxyvoriconazole; 4-Hydroxyvoriconazole Glucuronide; 4-OH-midazolam; 5-Aminosalicylic Acid (Mesalamine); 5-Fluorouracil; 5-Methyltetrahydrofolate; 5-Hydroxy-Sulfapyridine; 5-Hydroxy-Sulfapyridine-O-Glucuronide; 5-hydroxy-fluvastatin; 5-hydroxy-fluvastatin-glucuronide; 6-beta-OH-gliclazide; 6-beta-OH-gliclazide-glucuronide; 6-hydroxy-fluvastatin; 6-hydroxy-fluvastatin-glucuronide; 7-Aminoclonazepam; 7-beta-OH-gliclazide; 7-beta-OH-gliclazide-glucuronide; 7-Dehydrochenodeoxycholate; 3alpha,12alpha-Dihydroxy-7-oxo-5beta-cholanate; 7-hydroxy-Efavirenz; 7-hydroxy-Efavirenz Glucuronide; 8,14-Dihydroxyefavirenz; 8,14-Dihydroxyefavirenz Glucuronide; 8-hydroxy-Efavirenz; 8-hydroxy-Efavirenz Glucuronide; chenodeoxycholate; L-cysteate(1-); N-Hydroxylated Phenacetin; N-Hydroxylated Phenacetin Glucuronide; R-6-Hydroxywarfarin; R-6-Hydroxywarfarin Glucuronate; R-7-Hydroxywarfarin; R-7-Hydroxy Warfarin Glucuronate; R-8-Hydroxywarfarin; R-8-Hydroxywarfarin Glucuronate; S-4-Hydroxywarfarin; S-4-Hydroxywarfarin Glucuronate; S-6-Hydroxywarfarin; S-6-Hydroxywarfarin Glucuronate; Acetate; N-Acetyl-5-Aminosalicylic Acid; Acetyl 4-Aminobenzoylglycine; Acetyl 4-Aminobenzoylglycine Glucuronide; Acetaldehyde; N-acetyl-D-glucosamine; N-Acetylisoniazid; acetaminophen/ paracetamol; Acetaminophen Glucuronide; Acetaminophen glucuronide; Adenosine; Adenosylcobalamin; 2-Oxoglutarate; D-alanine; L-alanine; L-alanyl-L-aspartate; L-alanyl-L-glutamine; L-alanyl-L-glutamate; L-alanylglycine; L-alanyl-L-histidine; L-alanyl-L-leucine; L-alanyl-L-threonine; Allantoin; 4-Hydroxyalprazolam; 4-Hydroxyalprazolam Glucuronide; Alpha-Hydroxyalprazolam; Alpha-Hydroxyalprazolam Glucuronide; Desmethylalfentanil (AM14); Desmethylalfentanil Glucuronide (AM14 Glucuronide); AM1c (cyclosporine); AM1c-glucuronide (cyclosporine); N-(4-Hydroxyphenyl)Propanamide (AM5); N-(4-Hydroxyphenyl)Propanamide Glucuronide (AM5 Glucuronide); Desmethylnoralfentanil (AM6); Desmethylnoralfentanil Glucuronide (AM6 Glucuronide); Amiodarone; Carboxylamiodarone (M12); Carboxylamiodarone Glucuronide (M19); Amiodarone Glucuronide (M16); 4-Aminobenzoylglycine; 4-Aminobenzoylglycine Glucuronide; Oxidation Product Of M3 M6; Amantadine M6 Glucuronide; 7-Amino Nitrozepam; L-arabinose; Arbutin; L-arginine; L-asparagine; arsenite; arsenate; L-aspartate; atorvastatin-acid; atorvastatin-acyl-glucuronide / G2; atorvastatin-ether-glucuronide -G1; atorvastatin-lactone; atorvastatin-lactone-ether-glucuronide / G3; (Bis-(P-Hydroxyphenyl)-Pyridyl-2-Methane; Bis-(P-Hydroxy-Phenyl)-Pyridyl-2-Methane Glucuronide; BILR 355; BILR M10; BILR M12; BILR M14; BILR M15; BILR M16.

Boundary reactions, extracellular space, both ways: BILR M7; Bosentan; Bosentan Glucuronide; Biotin; butanesulfonate; benzoate; Benzoic Acid Glucuronide; Benzamide; calcium(2+); S-carboxy ibuprofen; S-carboxy ibuprofen glucuronide; Cob(I)alamin; Cob(II)alamin; Carbamazepine; Carbamazepine Glucuronide; Cadmium; CD6168; CD6168 Glucuronide; cellobiose; L-cysteinylglycine; Chloramphenicol; Chloramphenicol 3-Glucuronide; Choline; Cholate; Citrate; Chloride; Celecoxib; Carboxycelecoxib; Carboxycelecoxib Glucuronide; Celecoxib Glucuronide; Clopidogrel Carboxylic Acid; Clopidogrel Acyl-Beta-D-Glucuronide; Carbon dioxide; Co2+; L-Carnitine; cerivastatin-M1; cerivastatin-M23; cytosine; crotonobetaine; Cu2+; cerivastatin-M1-glucuronide; cerivastatin-M23-glucuronide; Cyanate; Cytidine; Clonazepam; Deaminated Amiodarone (M5); Deaminated Amiodarone Glucuronide (M14); 2-deoxyadenosine; Diclofenac; Diclofenac Acyl Glucuronide; Deoxycytidine; Di-N-Desethylamiodarone (DDEA); Di-N-Desethylamiodarone Glucuronide Conjugate (DDEA_Glc); Desmethylastemizole; Desmethylastemozole Glucuronide; Gemcitabine; 2,2-Difluorodeoxyuridine; Deoxyguanosine; 5,6-Dihydro-5-fluorouracil; 2,3-dihydroxicinnamic acid; 3-(2,3-Dihydroxyphenyl)propanoate; Digoxin; Digoxin 16-Glucuronide; Deoxyinosine; Deleobuvir; Deleobuvir Glucuronide; Dimethylamine; Dimethyl sulfide; Dimethyl sulfoxide; 5-O-Desmethyl Donepezil; 6-O-Desmethyldonepezil; Donepezil Metabolite M11; Donepezil Metabolite M12; Donepezil Metabolite M13; Donepezil Metabolite M14; Donepezil Metabolite M9; Etravarine Dihydroxylated (M4, M5, M6); Etravarine Dihydroxylated Glucuronide; Dihydroxyvoriconazole; Dihydroxyvoriconazole Glucuronide; Dopamine; 2-deoxy-D-ribose; Deoxyuridine; Dextrorphan; Dextrorphan O-Glucuronide; Efavirenz; Efavirenz Glucuronide; Eltrombopag; Eltrombopag Glucuronide (M2); Eltrombopag M3 (Glucuronide Conjugate); Eltrombopag M4 (Glucuronide Conjugate); Estradiol c; 17beta-estradiol 3-glucosiduronic acid; Estriol c; 16-Glucuronide-estriol; Estrone cytosol; estrone 3-glucosiduronic acid; Ethanolamine; ethanesulfonate; Ethanol; Ezetimibe; Ezetimibe Glucuronide; formaldehyde; 5-Fluorocytosine; Fe2+; Fe3+; Ferrichrome; Folate; Formate; D-Fructose; D-Fructuronate; L-Fucose 1-phosphate; Fumarate; fluvastatin; fluvstatin-glucuronide; des-isopropyl-dihydro-fluvastatin-tetranor; des-isopropyl-dihydro-fluvastatin-tetranor-glucuronide; D-Glucose 6-phosphate; D-Galactose; D-Galactarate; D-Galactonate; galactitol; D-Galacturonate; D-Glucosamine; gamma-butyrobetaine; glucuronide-conjugate of 3-methoxy-acetaminophen; D-glucose; D-gluconate; D-glucarate(2-); D-glucuronate; L-glutamine; Galantamine; Galantamine Glucuronide; L-glutamate; Glycine; Glycyl-L-asparagine; Glycyl-L-aspartate; glycine betaine; Glycerol; Glycerol 3-phosphate; glycolate; Gly-Cys; Glycyl-L-glutamine; Glycyl-L-glutamate; Glycylleucine; Glycyl-L-methionine; Glycylphenylalanine; Glycylproline; Glycyl-L-tyrosine; Gemfibrozil.

Boundary reactions, extracellular space, both ways: Gemfibrozil 1-O-Beta-Glucuronide; Gemfibrozil M1 (4-Ring Hydroxylated Metabolite); Gemfibrozil M2 (Benzyl Alcohol Metabolite); Gemfibrozil M3 (Benzoic Acid Metabolite); M3 Glucuronide; M2 Glucuronide; M1 Glucuronide; Guanosine; glucuronide-thiomethyl-acetaminophen conjugate; proton; Hydrogen; Water; Hexadecanoate (n-C16:0); hexanesulfonate; Hg2+; L-histidine; Hesperetin; Hesperetin 3,7-Diglucuronide; Hesperetin 3-O-Glucuronide (Aglycone Of Hesperidin); Hesperetin 3-O-Sulfate; Hesperetin 3-O-Glucuronide 7-Sulfate; Hesperetin 7-O-Glucuronide (Aglycone Of Hesperidin); Hesperetin 7-O-Sulfate; Hesperetin 7-O-Glucuronide 3-Sulfate; Hypoxanthine; ibuprofen-S; ibuprofen acyl glucuronide; L-Idonate; L-isoleucine; Indomethacin; Indomethacin Glucuronide; indole-3-acetate; Indole; Inosine; Indinavir; Indanyl Glucuronide M1; Isethionic acid; Isoniazid; Isosorbide 5-Mononitrate; Isosorbide 5-Mononitrate 2-Beta-D-Glucuronide; potassium; Ketoprofen (2-(3-Benzoylphenyl)Propionic Acid); Ketoprofen Glucuronide; D-lactate; L-lactate; Lactulose; Lactose; L-leucine; Losartan-E3174/ losartan-M6; Losartan; Losartan-N1-glucuronide; Losartan-M4 (glucuronide derivative); Losartan-N2-glucuronide / Losartan-M7; L-lysine; L-malate; Maltose; Maltohexaose; maltotriose; D-Mannose; D-Mannose 6-phosphate; mannotriose (beta-1,4); Midazolam; Midazolam Glucuronide; Midazolam-Glucuronide; Melibiose; methanol; D-Methionine; L-methionine; L-methionyl-L-alanine; L-methionine-R-sulfoxide; L-Methionine Sulfoxide; magnesium; Misonidazole; Misonidazole Glucuronide; Mn2+; D-Mannitol; 3-(n-Morpholino)Propanesulfonic Acid; Menaquinone 7; Menaquinone 8; Morphine; Morphine 3-Glucuronide; Morphine 6-Glucuronide; methanesulfonate; Metronidazole; Metronidazole Beta-D-Glucuronide; Sodium; Nicotinate; Nicotinamide; Nitrosochloramphenicol; Ammonium; NMN; Nitrite; Nitrate; Nisoldipine (M5); Nisoldipine (M5) Glucuronide; Norverapamil; Norverapamil Glucuronide; Nitrazepam, Benzalin, Neozepam; O2; octadecanoate (n-C18:0); O-Desmethylepigalantamine; O-Desmethylepigalantamine Glucuronide; O-Desmethylgalantamine; O-Desmethylgalantamine Glucuronide; Etravarine Monohydroxylated (M1, M2, M3); Etravarine Monohydroxylated Glucuronide (M7); P-Hydroxyphenobarbital; Phenobarbital O-Glucuronide; Ornithine; oxalate(2-); phenylacetate; Lead; p-Cresol; L-phenylalanine; Protoheme; p-hydroxyphenylpropionic acid; 3-(3-Hydroxyphenyl)Propionate Glucuronide; Phenacetin Glucuronide; hydrogenphosphate; Pimelate; (R)-Pantothenate; Propionate; Diphosphate; Phenylpropanoate; L-proline; Probenecid; Probenecid Acyl Beta-D-Glucuronide; Prontosil; Prontosil Glucuronide; Propranolol; Propranolol Glucuronide; Paroxetine Mi; Paroxetine Mii; Paroxetine Mii Glucuronide; Paroxetine Mi Glucuronide; Putrescine; pitavastatin; pitavastatin-glucuronide; pravastatin; pravastatin glucuronide; Pyridoxamine; Pyridoxal; Pyridoxine; Ubiquinone-8; R406; Lactam N-Glucuronide Of R406; R529; Glucuronide R529; R788 (Fostamatinib); Regorafenib.

Boundary reactions, extracellular space, both ways: regorafenib-N-ß-glucuronide; Repaglinide; Repaglinide Acyl-Beta-D-Glucuronide; D-ribose; Riboflavin; L-Rhamnose; SKF 104557 (N-Despropyl Ropinirole); SKF 104557 Carbamyl Glucuronide; SKF 96990; SKF 96990 Glucuronide; Hydroxy Ropinirole; SKF 89124 Glucuronide; rosuvastatin; rosuvastatin-glucuronide; Salicin; Sb-611855 (Intermediate Of M3); Sb_Y (Intermediate Of M4); D-glucitol; SCH 488128; SCH 57871; SCH 57871 Glucuronide; selenate; selenite; D-serine; L-serine; Nw 1689 (N-Dealkylated Safinamide); Nw 1689 Acyl Glucuronide; Sulfathiazole; Sulfathiazole Glucuronide; Siroheme; simvastatin-acyl-glucuronide; 2-Sulfamoylacetylphenol; 2-Sulfamoylacetylphenol Glucuronide; simvastatin dihydroxy acid form; SN-38; SN38 glucuronide; sulfate; Spermidine; Sulfinpyrazone; Sulfinpyrazone Glucuronide; Sulfinpyrazone Sulfone; Sulfinpyrazone Sulfone Glucuronide; Sitagliptin; Sitagliptin M3 (Ether Glucuronide Conjugate Of A Hydroxylated Derivative); Sitagliptin M4 (N-Carbomyl Glucuronide Conjugate); Succinate; Sucrose; sulfoacetate; D-Tagaturonate; N-(2-Methyl-3-Chlorophenyl)-Anthranilic Acid; Taurine; Troglitazone; Troglitazone Glucuronide; 5,6,7,8-Tetrahydrofolate; Thiamin; L-threonine; thiomethyl-sulphoxide-conjugate-acetaminophen; Thymidine; Tolfenamic Acid; Tolfenamic Acid 1A; Tolfenamic Acid 1B; Tolfenamic Acid 1X; Tolfenamic Acid 2; Tolfenamic Acid 2A; Tolfenamic Acid 3; Tolfenamic Acid 4; N-(2-Hydroxymethyl-3-Chlorophenyl)-Anthranilic Acid; N-(2-Hydroxymethyl-3-Chloro-4-Hydroxyphenyl)-Anthranilic Acid; N-(2-Formyl-3-Chlorophenyl) Anthranilic Acid; N-(2-Methyl-3- Chloro-4-Hydroxyphenyl)-Anthranilic Acid; Tolfenamic Acid M4A; N-(2-Methyl-3-Chloro-5-Hydroxyphenyl)-Anthranilic Acid; Tolfenamic Acid M5A; Tolfenamic Acid M5B; N-(2-Carboxy-3-Chlorophenyl)-Anthranilic Acid; N-(2-Methyl-3-Chloro-4-Metoxyphenyl)-Anthranilic Acid; Telmisartan; Telmisartan Glucuronide; trimethylamine; thiomethyl-conjugate-acetaminophen; Trimethylamine N-oxide; Tolcapone; Tolcapone N-Acetyl Amino Metabolite; Tolcapone N-Acetyl Amino Glucuronide; Tolcapone Amine Derivative; Tolcapone Amine Glucuronide; Tolcapone 3-Beta-D-Glucuronide; Tempol 1-O-Glucuronide And 4-O-Glucoside; Tempol 4-O-Glucoside; Tempol 4-O-Glucuronide; Tempol Hydroxylamine; Trehalose; L-tryptophan; thiomethyl-sulphoxide-acetaminophen-glucuronide; thiosulfate(2-); tetradecanoate (n-C14:0); L-tyrosine; uracil; Uridine; L-valine; Xanthine; xanthosine; aldehydo-D-xylose; Zinc.

Genes: Escherichia_coli_O104_H4_str_LB226692__.RAST.CDS.1447, Escherichia_coli_O104_H4_str_LB226692__.RAST.CDS.463, Escherichia_coli_O104_H4_str_LB226692__.RAST.CDS.3182, Escherichia_coli_O104_H4_str_LB226692__.RAST.CDS.5282, Escherichia_coli_O104_H4_str_LB226692__.RAST.CDS.4573, Escherichia_coli_O104_H4_str_LB226692__.RAST.CDS.1446, Escherichia_coli_O104_H4_str_LB226692__.RAST.CDS.146, Escherichia_coli_O104_H4_str_LB226692__.RAST.CDS.5413, Escherichia_coli_O104_H4_str_LB226692__.RAST.CDS.1076, Escherichia_coli_O104_H4_str_LB226692__.RAST.CDS.2981, Escherichia_coli_O104_H4_str_LB226692__.RAST.CDS.355, Escherichia_coli_O104_H4_str_LB226692__.RAST.CDS.2202, Escherichia_coli_O104_H4_str_LB226692__.RAST.CDS.4820, Escherichia_coli_O104_H4_str_LB226692__.RAST.CDS.1337, Escherichia_coli_O104_H4_str_LB226692__.RAST.CDS.1449, Escherichia_coli_O104_H4_str_LB226692__.RAST.CDS.4347, Escherichia_coli_O104_H4_str_LB226692__.RAST.CDS.1207, Escherichia_coli_O104_H4_str_LB226692__.RAST.CDS.2237, Escherichia_coli_O104_H4_str_LB226692__.RAST.CDS.2247, Escherichia_coli_O104_H4_str_LB226692__.RAST.CDS.1957, Escherichia_coli_O104_H4_str_LB226692__.RAST.CDS.2991, Escherichia_coli_O104_H4_str_LB226692__.RAST.CDS.3817, Escherichia_coli_O104_H4_str_LB226692__.RAST.CDS.2721, Escherichia_coli_O104_H4_str_LB226692__.RAST.CDS.5280, Escherichia_coli_O104_H4_str_LB226692__.RAST.CDS.1977, Escherichia_coli_O104_H4_str_LB226692__.RAST.CDS.1972, Escherichia_coli_O104_H4_str_LB226692__.RAST.CDS.1954, Escherichia_coli_O104_H4_str_LB226692__.RAST.CDS.1967, Escherichia_coli_O104_H4_str_LB226692__.RAST.CDS.2038, Escherichia_coli_O104_H4_str_LB226692__.RAST.CDS.884, Escherichia_coli_O104_H4_str_LB226692__.RAST.CDS.1946, Escherichia_coli_O104_H4_str_LB226692__.RAST.CDS.459, Escherichia_coli_O104_H4_str_LB226692__.RAST.CDS.1959, Escherichia_coli_O104_H4_str_LB226692__.RAST.CDS.882, Escherichia_coli_O104_H4_str_LB226692__.RAST.CDS.90, Escherichia_coli_O104_H4_str_LB226692__.RAST.CDS.1958, Escherichia_coli_O104_H4_str_LB226692__.RAST.CDS.2037, Escherichia_coli_O104_H4_str_LB226692__.RAST.CDS.825, Escherichia_coli_O104_H4_str_LB226692__.RAST.CDS.1962, Escherichia_coli_O104_H4_str_LB226692__.RAST.CDS.2789, Escherichia_coli_O104_H4_str_LB226692__.RAST.CDS.328, Escherichia_coli_O104_H4_str_LB226692__.RAST.CDS.1206, Escherichia_coli_O104_H4_str_LB226692__.RAST.CDS.1668, Escherichia_coli_O104_H4_str_LB226692__.RAST.CDS.2080, Escherichia_coli_O104_H4_str_LB226692__.RAST.CDS.1965, Escherichia_coli_O104_H4_str_LB226692__.RAST.CDS.4929, Escherichia_coli_O104_H4_str_LB226692__.RAST.CDS.1976, Escherichia_coli_O104_H4_str_LB226692__.RAST.CDS.3818, Escherichia_coli_O104_H4_str_LB226692__.RAST.CDS.881, Escherichia_coli_O104_H4_str_LB226692__.RAST.CDS.1157, Escherichia_coli_O104_H4_str_LB226692__.RAST.CDS.2203, Escherichia_coli_O104_H4_str_LB226692__.RAST.CDS.1902, Escherichia_coli_O104_H4_str_LB226692__.RAST.CDS.3297, Escherichia_coli_O104_H4_str_LB226692__.RAST.CDS.1006, Escherichia_coli_O104_H4_str_LB226692__.RAST.CDS.2495, Escherichia_coli_O104_H4_str_LB226692__.RAST.CDS.1970, Escherichia_coli_O104_H4_str_LB226692__.RAST.CDS.1975, Escherichia_coli_O104_H4_str_LB226692__.RAST.CDS.1156, Escherichia_coli_O104_H4_str_LB226692__.RAST.CDS.3575, Escherichia_coli_O104_H4_str_LB226692__.RAST.CDS.329, Escherichia_coli_O104_H4_str_LB226692__.RAST.CDS.1974, Escherichia_coli_O104_H4_str_LB226692__.RAST.CDS.3815, Escherichia_coli_O104_H4_str_LB226692__.RAST.CDS.628, Escherichia_coli_O104_H4_str_LB226692__.RAST.CDS.4583, Escherichia_coli_O104_H4_str_LB226692__.RAST.CDS.1956, Escherichia_coli_O104_H4_str_LB226692__.RAST.CDS.3654, Escherichia_coli_O104_H4_str_LB226692__.RAST.CDS.1945, Escherichia_coli_O104_H4_str_LB226692__.RAST.CDS.1971, Escherichia_coli_O104_H4_str_LB226692__.RAST.CDS.2879, Escherichia_coli_O104_H4_str_LB226692__.RAST.CDS.1445, Escherichia_coli_O104_H4_str_LB226692__.RAST.CDS.2079, Escherichia_coli_O104_H4_str_LB226692__.RAST.CDS.3820, Escherichia_coli_O104_H4_str_LB226692__.RAST.CDS.1955, Escherichia_coli_O104_H4_str_LB226692__.RAST.CDS.1960, Escherichia_coli_O104_H4_str_LB226692__.RAST.CDS.1969, Escherichia_coli_O104_H4_str_LB226692__.RAST.CDS.626, Escherichia_coli_O104_H4_str_LB226692__.RAST.CDS.1953, Escherichia_coli_O104_H4_str_LB226692__.RAST.CDS.1963, Escherichia_coli_O104_H4_str_LB226692__.RAST.CDS.1968, Escherichia_coli_O104_H4_str_LB226692__.RAST.CDS.3951, Escherichia_coli_O104_H4_str_LB226692__.RAST.CDS.2098, Escherichia_coli_O104_H4_str_LB226692__.RAST.CDS.1669, Escherichia_coli_O104_H4_str_LB226692__.RAST.CDS.1961, Escherichia_coli_O104_H4_str_LB226692__.RAST.CDS.1986, Escherichia_coli_O104_H4_str_LB226692__.RAST.CDS.1158, Escherichia_coli_O104_H4_str_LB226692__.RAST.CDS.4969, Escherichia_coli_O104_H4_str_LB226692__.RAST.CDS.1585, Escherichia_coli_O104_H4_str_LB226692__.RAST.CDS.1966, Escherichia_coli_O104_H4_str_LB226692__.RAST.CDS.3819, Escherichia_coli_O104_H4_str_LB226692__.RAST.CDS.480, Escherichia_coli_O104_H4_str_LB226692__.RAST.CDS.2792, Escherichia_coli_O104_H4_str_LB226692__.RAST.CDS.1952, Escherichia_coli_O104_H4_str_LB226692__.RAST.CDS.1964, Escherichia_coli_O104_H4_str_LB226692__.RAST.CDS.1979, Escherichia_coli_O104_H4_str_LB226692__.RAST.CDS.1584, Escherichia_coli_O104_H4_str_LB226692__.RAST.CDS.2212, Escherichia_coli_O104_H4_str_LB226692__.RAST.CDS.1978, Escherichia_coli_O104_H4_str_LB226692__.RAST.CDS.1444, Escherichia_coli_O104_H4_str_LB226692__.RAST.CDS.2201, Escherichia_coli_O104_H4_str_LB226692__.RAST.CDS.1155, Escherichia_coli_O104_H4_str_LB226692__.RAST.CDS.2094, Escherichia_coli_O104_H4_str_LB226692__.RAST.CDS.1154, Escherichia_coli_O104_H4_str_LB226692__.RAST.CDS.2791, Escherichia_coli_O104_H4_str_LB226692__.RAST.CDS.3089, Escherichia_coli_O104_H4_str_LB226692__.RAST.CDS.2826

Subsystem: Exchange/demand reaction